AGORA2 Escherichia coli P0299917 8, a genome-scale metabolic model of Escherichia coli P0299917 8: subsystems with one or two reactions

Carbon fixation pathways in prokaryotes
- 3-hydroxypropanoyl-CoA(4-) ⇌ H2O + acryloyl-CoA(4-) in the cytosol. 3-Hydroxypropionyl-CoA hydro-lyase, encoded by ECP02999178_RS16360 or ECP02999178_RS24410.

Benzoate degradation
- CoA + 3-Oxoadipyl-CoA → Acetyl-CoA + Succinyl-CoA in the cytosol. 3-oxoadipyl-CoA thiolase (EC 2.3.1.174), no gene assigned.

Aminobenzoate degradation
- 4-nitrophenyl phosphate(2-) + H2O → H+ + phosphate + 4-Hydroxynitrobenzene, p-Nitrophenol in the cytosol. 4-Nitrophenyl phosphate phosphohydrolase (EC 3.1.3.1, 3.1.3.2, 3.1.3.41), encoded by ECP02999178_RS05170.
- Benzamide + H2O → benzoate + Ammonium in the cytosol. Acylamide aminohydrolase (EC 3.5.1.4), encoded by ECP02999178_RS04035.

Beta-alanine metabolism
- 4-Aminobutanal + H2O + NAD+ → 4-Aminobutanoate + 2 H+ + NADH in the cytosol. Aminobutyraldehyde Dehydrogenase (EC 1.2.1.-, 1.2.1.19, 1.2.1.3), encoded by ECP02999178_RS11590.
- L-aspartate + H+ → beta-alanine + CO2 in the cytosol. Aspartate 1-Decarboxylase (EC 4.1.1.11, 4.1.1.15), encoded by 1116054.3.656.peg.

Transport, extracellular
- Benzamide [extracellular space] ⇌ Benzamide [periplasm]. Benzamide diffusion extracellular to periplasm, no gene assigned.

Biosynthesis of siderophore group nonribosomal peptides
- H2O + Isochorismate → 2,3-Dihydro-2,3-dihydroxybenzoate + Pyruvate in the cytosol. isochorismatase (EC 3.3.2.1), encoded by ECP02999178_RS06165.
- 2,3-Dihydro-2,3-dihydroxybenzoate + NAD+ ⇌ 2,3-Dihydroxybenzoate + H+ + NADH in the cytosol. 2,3-dihydro-2,3-dihydroxybenzoate dehydrogenase (EC 1.3.1.28), encoded by ECP02999178_RS06170.

Nucleotide sugar metabolism
- dTTP + D-Glucose 1-phosphate + H+ → dTDP-glucose(2-) + Diphosphate in the cytosol. Glucose-1-Phosphate Thymidylyltransferase (EC 2.7.7.24), encoded by ECP02999178_RS24005 or ECP02999178_RS05045.
- dTDP-glucose(2-) → dTDP-4-dehydro-6-deoxy-alpha-D-glucose(2-) + H2O in the cytosol. DTDPglucose 4, 6-Dehydratase (EC 4.2.1.46), encoded by ECP02999178_RS24000.

Heparan sulfate degradation
- H2O + Lactulose → D-Fructose + D-Galactose in the cytosol. B-galactosidase (Lactulose), encoded by 1116054.3.905_12.peg.

tRNA Charging
- L-Glutamyl-tRNA(Glu) + H+ + NADPH → L-Glutamate 1-semialdehyde + NADP+ + tRNA (Glu) in the cytosol. glutamyl-tRNA reductase (EC 1.2.1.70), encoded by ECP02999178_RS10160.
- ATP + L-glutamate + tRNA (Glu) → AMP + L-Glutamyl-tRNA(Glu) + Diphosphate in the cytosol. Glutamyl-tRNA synthetase (EC 6.1.1.17), encoded by ECP02999178_RS16595.

Miscellaneous
- CO2 + H2O ⇌ H+ + Bicarbonate in the cytosol. Carboxylic Acid Dissociation (EC 4.2.1.1), encoded by ECP02999178_RS03445 or ECP02999178_RS04685.

Squalene and cholesterol synthesis
- Isopentenyl diphosphate ⇌ Dimethylallyl diphosphate in the cytosol. Isopentenyl-Diphosphate D-Isomerase (EC 5.3.3.2), encoded by ECP02999178_RS19170.

Oxidative phosphorylation
- H2O + Diphosphate → H+ + 2 phosphate in the cytosol. Inorganic Diphosphatase (EC 3.6.1.1), encoded by ECP02999178_RS26415.

Selenoamino acid metabolism
- ATP + H2O + Selenide → AMP + phosphate + Selenophosphate in the cytosol. Selenophosphate Synthase (EC 2.7.9.3), encoded by ECP02999178_RS13415.

Naphthalene degradation
- Naphthyl-2-methyl-succinic acid + Succinyl-CoA ⇌ Naphthyl-2-methyl-succinyl-CoA + Succinate in the cytosol. Acetyl-CoA:acetoacetyl-CoA transferase, alpha subunit (EC 2.8.3.8) (EC 2.8.3.-), encoded by ECP02999178_RS13045 and ECP02999178_RS13045.